A KEGG organism pathway
Organism: Candidatus Phytoplasma mali (Prokaryotes > Bacteria > Mycoplasmatota > Phytoplasma)
Genes are placed on KEGG's reference pathway by orthology. The organism may not use every step.
Only part of this genome's gene assignments is listed here.

[Reaction sequence 1]
Step 1: Acetyl-CoA <=> Acetyl phosphate. Acetyl-CoA + Orthophosphate <=> CoA + Acetyl phosphate (R00230, EC 2.3.1.8). Catalysed by putative phosphotransacetylase: pduL (ATP_00224).
Step 2: Acetyl phosphate <=> Acetate. ATP + Acetate <=> ADP + Acetyl phosphate (R00315, EC 2.7.2.1). Catalysed by acetate kinase: ackA (ATP_00319).

[Reaction sequence 2 (genes listed for only part of it)]
Step 1: D-Ribulose 5-phosphate + Formaldehyde <=> D-arabino-Hex-3-ulose 6-phosphate. Reaction R05338.
Step 2: D-arabino-Hex-3-ulose 6-phosphate <=> D-Fructose 6-phosphate. Reaction R05339.
Step 3: D-Fructose 6-phosphate => D-Fructose 1,6-bisphosphate. ATP + D-Fructose 6-phosphate <=> ADP + D-Fructose 1,6-bisphosphate (R00756, EC 2.7.1.11). Catalysed by 6-phosphofructokinase 1: pfkA (ATP_00105).
Step 4: D-Fructose 1,6-bisphosphate <=> D-Glyceraldehyde 3-phosphate. D-Fructose 1,6-bisphosphate <=> Glycerone phosphate + D-Glyceraldehyde 3-phosphate (R01068, EC 4.1.2.13). Catalysed by fructose-bisphosphate aldolase, class II: fba (ATP_00109).

[Further reactions]
* D-Glyceraldehyde 3-phosphate <=> Glycerone phosphate (R01015, EC 5.3.1.1). Catalysed by triosephosphate isomerase (TIM): tpiA (ATP_00166).
* D-Erythrose 4-phosphate + Glycerone phosphate => Sedoheptulose 1,7-bisphosphate. Sedoheptulose 1,7-bisphosphate <=> Glycerone phosphate + D-Erythrose 4-phosphate (R01829, EC 4.1.2.13). Catalysed by fructose-bisphosphate aldolase, class II: fba.
* alpha-D-Glucose 6-phosphate <=> D-Fructose 6-phosphate (R13199, EC 5.3.1.9). Catalysed by glucose-6-phosphate isomerase: pgi (ATP_00377).
* Glycine => L-Serine. 5,10-Methylenetetrahydrofolate + Glycine + H2O <=> Tetrahydrofolate + L-Serine (R00945, EC 2.1.2.1). Catalysed by glycine hydroxymethyltransferase: glyA (ATP_00142).
* Glycine => Ammonia. Glycine + Tetrahydrofolate + NAD+ <=> 5,10-Methylenetetrahydrofolate + Ammonia + CO2 + NADH + H+ (R01221, EC 1.4.1.27). Catalysed by dihydrolipoyl dehydrogenase: lpd (ATP_00153).
* (S)-Malate <=> Pyruvate. (S)-Malate + NAD+ <=> Pyruvate + CO2 + NADH + H+ (R00214, EC 1.1.1.38). Catalysed by malate dehydrogenase (oxaloacetate-decarboxylating): sfcA (ATP_00450).
* 2-Dehydro-3-deoxy-6-phospho-D-gluconate <=> D-Glyceraldehyde 3-phosphate + Pyruvate (R05605, EC 4.1.2.14). Catalysed by 2-dehydro-3-deoxyphosphogluconate aldolase / (4S)-4-hydroxy-2-oxoglutarate aldolase: eda (ATP_00116).
* Dihydrolipoylprotein => Lipoylprotein. Dihydrolipoylprotein + NAD+ <=> Lipoylprotein + NADH + H+ (R03815, EC 1.8.1.4). Catalysed by dihydrolipoyl dehydrogenase: lpd.
* Pyruvate => Acetyl-CoA. Pyruvate + CoA + NAD+ <=> Acetyl-CoA + CO2 + NADH + H+ (R00209, EC 1.2.1.104). Catalysed by pyruvate dehydrogenase E1 component subunit alpha: acoA (ATP_00156); pyruvate dehydrogenase E1 component subunit beta: acoB (ATP_00155); dihydrolipoyl dehydrogenase: lpd; pyruvate dehydrogenase E2 component (dihydrolipoyllysine-residue acetyltransferase): aceF (ATP_00154).
* 2-Oxoglutarate => Succinyl-CoA. 2-Oxoglutarate + CoA + NAD+ <=> Succinyl-CoA + CO2 + NADH + H+ (R08549, EC 1.2.1.105). Catalysed by dihydrolipoyl dehydrogenase: lpd.
* alpha-D-Glucose 6-phosphate <=> beta-D-Fructose 6-phosphate (R02740, EC 5.3.1.9). Catalysed by glucose-6-phosphate isomerase: pgi.

The pathway described above: Carbon metabolism - Candidatus Phytoplasma mali
KEGG pathway pml01200
Class: Pathway map

[Modules complete in this genome]
* Phosphate acetyltransferase-acetate kinase pathway, acetyl-CoA => acetate (M00579)
* Pyruvate oxidation, pyruvate => acetyl-CoA (M00307)
